Arginine and proline metabolism in Helicobacter pylori G27
Subsystem of AGORA2 Helicobacter pylori G27, a genome-scale metabolic model of Helicobacter pylori G27, version 2.01. It holds 24 reactions and 30 genes.
Reactions are grouped by the subsystem they have in other AGORA2 strains.

1. 1-Pyrroline-4-hydroxy-2-carboxylate aminohydrolase (decyclizing), EC 3.5.4.22
   1-Pyrroline-4-hydroxy-2-carboxylate + Water + proton <-> 2,5-Dioxopentanoate + Ammonium  (cytoplasm)
   Genes: HPG27_RS07470
   MetaNetX MNXR93752

2. 5-deoxyadenosine nuclosidase
   5-Deoxyadenosine + Water -> 5-deoxyribose + Adenine  (cytoplasm)

3. N-acetylornithine carbamoyltransferase, EC 2.1.3.9
   N(2)-acetyl-L-ornithine + Carbamoyl phosphate -> N-Acetyl-L-citrulline + hydrogenphosphate  (cytoplasm)
   Genes: HPG27_RS01820 or WP_001239828.1
   MetaNetX MNXR8742

4. Adenosylmethionine Decarboxylase, EC 4.1.1.50
   S-Adenosyl-L-methionine + proton -> S-Adenosylmethioninamine + Carbon dioxide  (cytoplasm)
   Rhea 15984; KEGG R00178; MetaNetX MNXR95455

5. amidase, EC 3.5.1.4
   4-Guanidinobutanamide + Water -> 4-Guanidinobutanoate + Ammonium  (cytoplasm)
   Genes: HPG27_RS01475
   MetaNetX MNXR81677

6. L-Arginine:glycine amidinotransferase
   4-Aminobutanoate + L-arginine <-> 4-Guanidinobutanoate + Ornithine  (cytoplasm)
   Genes: WP_001155097.1 or HPG27_RS07415

7. ornithine transaminase, EC 2.6.1.13
   2-Oxoglutarate + Ornithine -> L-Glutamate 5-semialdehyde + L-glutamate  (cytoplasm)
   MetaNetX MNXR32050

8. amidase, EC 3.5.1.4
   Water + 2-Phenylacetamide -> Ammonium + phenylacetate  (cytoplasm)
   Genes: HPG27_RS01475
   MetaNetX MNXR81678

9. amidase, EC 3.5.1.4
   Acetamide + Water -> Acetate + Ammonium  (cytoplasm)
   Genes: HPG27_RS01475
   MetaNetX MNXR81680

10. amidase, EC 3.5.1.4
   Acrylamide + Water -> acrylate + Ammonium  (cytoplasm)
   Genes: HPG27_RS01475
   MetaNetX MNXR81681

11. arginine decarboxylase, EC 4.1.1.19
   L-arginine + proton -> agmatinium(2+) + Carbon dioxide  (cytoplasm)
   Genes: HPG27_RS04945 or WP_001158578.1
   MetaNetX MNXR778

12. Agmantine deiminase, EC 3.5.3.12
   agmatinium(2+) + Water -> N-Carbamoylputrescine + Ammonium  (cytoplasm)
   Genes: WP_000827217.1 or HPG27_RS00265
   MetaNetX MNXR81576

13. Creatinine iminohydrolase
   creatinine + Water + proton <-> N-Methylhydantoin + Ammonium  (cytoplasm)
   Genes: WP_000825060.1 or HPG27_RS03915 or HPG27_RS03925

14. L-Erythro-4-Hydroxyglutamate:2-Oxoglutarate Aminotransferase, EC 2.6.1.1
   2-Oxoglutarate + erythro-4-hydroxy-L-glutamate(1-) -> 4-hydroxy-2-oxoglutarate(2-) + L-glutamate  (cytoplasm)
   Genes: HPG27_RS03270 or WP_000967296.1
   MetaNetX MNXR33771

15. 2-dehydro-3-deoxy-phosphogluconate aldolase, EC 4.1.2.14
   4-hydroxy-2-oxoglutarate(2-) <-> glyoxylate + Pyruvate  (cytoplasm)
   Genes: (HPG27_RS05445 and HPG27_RS05445) or HPG27_RS05445
   MetaNetX MNXR1487

16. gamma-glutamyl-gamma aminobutyric acid dehydrogenase, EC 1.2.1.-
   gamma-glutamyl-gamma-butyraldehyde + Water + Nicotinamide adenine dinucleotide phosphate <-> gamma-glutamyl-gamma aminobutyric acid + 2 proton + Nicotinamide adenine dinucleotide phosphate - reduced  (cytoplasm)
   Genes: WP_000860930.1 or HPG27_RS05925
   MetaNetX MNXR2598

17. Gamma-glutamyl-gamma aminobutyric acid dehydrogenase, NAD, EC 1.2.1.-
   gamma-glutamyl-gamma-butyraldehyde + Water + Nicotinamide adenine dinucleotide <-> gamma-glutamyl-gamma aminobutyric acid + 2 proton + Nicotinamide adenine dinucleotide - reduced  (cytoplasm)
   Genes: HPG27_RS05925 or WP_000860930.1
   MetaNetX MNXR85589

18. Glutathionylspermidine synthetase, EC 6.3.1.8
   ATP + Reduced glutathione + Spermidine -> ADP + Glutathionylspermidine + proton + hydrogenphosphate  (cytoplasm)
   Genes: WP_001197145.1
   MetaNetX MNXR2823

19. methylthioadenosine nucleosidase, EC 3.2.2.16
   5-Methylthioadenosine + Water -> 5-Methylthio-D-ribose + Adenine  (cytoplasm)
   MetaNetX MNXR3638

20. L-ProlineNADP+ 5-oxidoreductase, EC 1.5.1.2
   Nicotinamide adenine dinucleotide phosphate + L-proline <-> 1-Pyrroline-5-carboxylate + 2 proton + Nicotinamide adenine dinucleotide phosphate - reduced  (cytoplasm)
   Genes: WP_000404548.1 or HPG27_RS05760
   MetaNetX MNXR7299

21. L-ProlineNAD+ 5-Oxidoreductase, EC 1.5.1.2, 1.5.99.8
   Nicotinamide adenine dinucleotide + L-proline -> 1-Pyrroline-5-carboxylate + 2 proton + Nicotinamide adenine dinucleotide - reduced  (cytoplasm)
   Genes: HPG27_RS05760 or WP_000404548.1
   Rhea 14108; KEGG R01248; MetaNetX MNXR102303

22. Proline Dehydrogenase, EC 1.5.-.-, 1.5.99.8
   Flavin adenine dinucleotide oxidized + L-proline -> 1-Pyrroline-5-carboxylate + Flavin adenine dinucleotide reduced + proton  (cytoplasm)
   Genes: HPG27_RS00300
   KEGG R10507; MetaNetX MNXR103187

23. Proline dehydrogenase (trans-4-Hydroxy-L-proline), EC 1.5.99.8
   trans-4-hydroxy-L-proline + Flavin adenine dinucleotide oxidized <-> L-1-Pyrroline-3-hydroxy-5-carboxylate + Flavin adenine dinucleotide reduced + proton  (cytoplasm)
   Genes: HPG27_RS00300
   MetaNetX MNXR85051

24. urease, EC 3.5.1.5
   Water + 2 proton + Urea -> Carbon dioxide + 2 Ammonium  (cytoplasm)
   Genes: (HPG27_RS00380 and HPG27_RS00385 and HPG27_RS00385) or ((WP_000238762.1 or HPG27_RS00360) and HPG27_RS00355 and unknown gene and (HPG27_RS00370 or WP_000583100.1)) or HPG27_RS03685
   MetaNetX MNXR84402

Genes: HPG27_RS07470, HPG27_RS01820, WP_001239828.1, WP_000827217.1, HPG27_RS00265, HPG27_RS01475, WP_001155097.1, HPG27_RS07415, HPG27_RS04945, WP_001158578.1, WP_000825060.1, HPG27_RS03915, HPG27_RS03925, HPG27_RS05445, HPG27_RS03270, WP_000967296.1, WP_000860930.1, HPG27_RS05925, WP_001197145.1, WP_000404548.1, HPG27_RS05760, HPG27_RS00300, HPG27_RS00380, HPG27_RS00385, WP_000238762.1, HPG27_RS00360, HPG27_RS00355, HPG27_RS00370, WP_000583100.1, HPG27_RS03685